One subsystem of AGORA2 Escherichia coli DEC2B, a genome-scale metabolic model of Escherichia coli DEC2B, version 2.01: 4 reactions and 6 genes.

reaction | equation | compartment | EC | gene rule | PMID
4 hydroxybenzoate carboxy lyase phenol forming | 4-hydroxybenzoate + proton ⇌ Carbon dioxide + Phenol | cytosol | - | BC68_RS00890 | -
4-Nitrophenyl phosphate phosphohydrolase | 4-nitrophenyl phosphate(2-) + Water → proton + hydrogenphosphate + 4-Hydroxynitrobenzene, p-Nitrophenol | cytosol | 3.1.3.1, 3.1.3.2, 3.1.3.41 | (BC68_RS21265 or WP_000814404.1) or WP_000114251.1 | -
ATP:anthranilate N-adenylyltransferase | anthranilate + ATP ⇌ N-Adenylylanthranilate + Diphosphate | cytosol | - | BC68_RS22110 | -
Acylamide aminohydrolase | Benzamide + Water → benzoate + Ammonium | cytosol | 3.5.1.4 | BC68_RS21800 | -

Genes: BC68_RS00890, BC68_RS21265, WP_000814404.1, WP_000114251.1, BC68_RS22110, BC68_RS21800

Subsystem: Aminobenzoate degradation